One subsystem of EMBL GEMs Enterococcus faecalis 13 SD W 01, a genome-scale metabolic model of Enterococcus faecalis 13 SD W 01: 81 reactions and 70 genes.
The model file names no subsystems; reactions are grouped by the subsystem or pathway that their identifiers have in BiGG, VMH, KEGG or MetaCyc, so a group may be only a fragment of its pathway.

1. S-Propane-1,2-diol facilitated transport
   (S)-Propane-1,2-diol [extracellular space] <-> (S)-Propane-1,2-diol [cytosol]

2. Lacaldehyde reductase (S-propane-1,2-diol forming), EC 1.1.1.77
   H+ + L-Lactaldehyde + NADH <-> (S)-Propane-1,2-diol + NAD+  (cytosol)
   Genes: WP_034861666.1

3. 2-dehydro-D-gluconate reductase (NADH)
   H+ + NADH + 2-Dehydro-D-gluconate -> D-Gluconate + NAD+  (cytosol)
   Genes: WP_034862129.1

4. 5-dehydro-D-gluconate reductase, EC 1.1.1.69
   5-Dehydro-D-gluconate + H+ + NADPH <-> D-Gluconate + NADP+  (cytosol)
   Genes: WP_016623675.1

5. Gluconokinase, EC 2.7.1.12
   ATP + D-Gluconate -> 6-Phospho-D-gluconate + ADP + H+  (cytosol)
   Genes: WP_016624422.1

6. 2-dehydro-D-gluconate reductase (NADPH), EC 1.1.1.215
   H+ + NADPH + 2-Dehydro-D-gluconate -> D-Gluconate + NADP+  (cytosol)
   Genes: WP_034862129.1

7. Arbutin 6-phosphate glucohydrolase, EC 3.2.1.86
   Arbutin 6-phosphate + H2O -> D-Glucose 6-phosphate + Hydroquinone  (cytosol)
   Genes: WP_016623246.1 or WP_016623512.1 or WP_034860871.1

8. Phosphoglucomutase, EC 5.4.2.5
   D-Glucose 1-phosphate <-> D-Glucose 6-phosphate  (cytosol)
   Genes: WP_016624735.1 or WP_034862555.1

9. Alpha,alpha-trehalose-phosphate synthase (UDP-forming), EC 2.4.1.15
   D-Glucose 6-phosphate + UDPglucose -> H+ + Alpha,alpha'-Trehalose 6-phosphate + UDP  (cytosol)

10. Trehalose-6-phosphate hydrolase, EC 3.2.1.93
   H2O + Alpha,alpha'-Trehalose 6-phosphate -> D-Glucose 6-phosphate + D-Glucose  (cytosol)
   Genes: WP_016624563.1 or WP_016625386.1

11. Xylose isomerase, EC 5.3.1.5
   D-Glucose <-> D-Fructose  (cytosol)
   Genes: WP_016625005.1

12. Hexokinase (D-fructose:ATP), EC 2.7.1.4
   ATP + D-Fructose -> ADP + D-Fructose 6-phosphate + H+  (cytosol)
   Genes: WP_016624931.1

13. D-fructose 6-phosphate phosphatase
   D-Fructose 6-phosphate + H2O -> D-Fructose + Phosphate  (cytosol)
   Genes: WP_016625180.1

14. Mannitol-1-phosphate 5-dehydrogenase, EC 1.1.1.17
   D-Mannitol 1-phosphate + NAD+ <-> D-Fructose 6-phosphate + H+ + NADH  (cytosol)
   Genes: WP_016625662.1

15. Mannose-6-phosphate isomerase, EC 5.3.1.8
   D-Mannose 6-phosphate <-> D-Fructose 6-phosphate  (cytosol)
   Genes: WP_016624394.1 or WP_016624974.1

16. Trehalose-phosphatase, EC 3.1.3.12
   H2O + Alpha,alpha'-Trehalose 6-phosphate -> Phosphate + Trehalose  (cytosol)

17. Maltose trehalose isomerase, EC 5.4.99.16
   Trehalose <-> Maltose  (cytosol)
   Genes: WP_016624437.1

18. N-acetylmuramate 6-phosphate hydrolase, EC 4.2.1.126
   N-acetylmuramate 6-phosphate + H2O -> N-Acetyl-D-glucosamine 6-phosphate + D-Lactate  (cytosol)
   Genes: WP_016623284.1

19. N-acetylglucosamine-6-phosphate deacetylase, EC 3.5.1.25
   N-Acetyl-D-glucosamine 6-phosphate + H2O -> Acetate + D-Glucosamine 6-phosphate  (cytosol)
   Genes: WP_016625362.1

20. Glucosamine-6-phosphate deaminase, EC 3.5.99.6
   D-Glucosamine 6-phosphate + H2O -> D-Fructose 6-phosphate + Ammonium  (cytosol)
   Genes: WP_016624587.1 or WP_016625040.1

21. N-acetylmannosamine 6-phosphate epimerase, EC 5.1.3.9
   N-Acetyl-D-mannosamine 6-phosphate <-> N-Acetyl-D-glucosamine 6-phosphate  (cytosol)
   Genes: WP_034861805.1

22. Altronate hydrolase, EC 4.2.1.7
   D-Altronate -> 2-Dehydro-3-deoxy-D-gluconate + H2O  (cytosol)
   Genes: WP_016624950.1

23. 2-dehydro-3-deoxygluconokinase, EC 2.7.1.45
   2-Dehydro-3-deoxy-D-gluconate + ATP -> 2-Dehydro-3-deoxy-D-gluconate 6-phosphate + ADP + H+  (cytosol)
   Genes: WP_034861663.1

24. N-acetyl-D-mannosamine kinase, EC 2.7.1.60
   N-Acetyl-D-mannosamine + ATP -> N-Acetyl-D-mannosamine 6-phosphate + ADP + H+  (cytosol)
   Genes: WP_016623491.1 or WP_016625006.1

25. L-fucose isomerase, EC 5.3.1.3
   D Arabinose <-> D-Ribulose  (cytosol)
   Genes: WP_016623785.1

26. Arginine deiminase, EC 3.5.3.6
   L-Arginine + H2O -> L-Citrulline + Ammonium  (cytosol)
   Genes: WP_016625422.1

27. L-ascorbate 6-phosphate lactonase, EC 3.1.1.-
   L-ascorbate-6-phosphate + H2O -> 3-keto-L-gulonate-6-phosphate + H+  (cytosol)
   Genes: WP_034861913.1

28. 3-keto-L-gulonate 6-phosphate decarboxylase, EC 4.1.1.85
   3-keto-L-gulonate-6-phosphate + H+ -> CO2 + L-Xylulose 5-phosphate  (cytosol)
   Genes: WP_016623949.1

29. L-xylulose 5-phosphate 3-epimerase, EC 5.1.3.22
   L-Xylulose 5-phosphate -> L-Ribulose 5-phosphate  (cytosol)
   Genes: WP_016623950.1 or WP_034861916.1

30. L-ribulose-phosphate 4-epimerase, EC 5.1.3.4
   L-Ribulose 5-phosphate <-> D-Xylulose 5-phosphate  (cytosol)
   Genes: WP_034861916.1

31. 6-phospho-beta-glucosidase
   H2O + 6pgg c -> D-Glucose 6-phosphate + D-Glucose  (cytosol)
   Genes: WP_016623512.1 or WP_034860871.1

32. Cytidine hydrolase, EC 3.2.2.8
   Cytidine + H2O -> Cytosine + D-Ribose  (cytosol)
   Genes: WP_016625527.1

33. Ribokinase, EC 2.7.1.15
   ATP + D-Ribose -> ADP + H+ + Alpha-D-Ribose 5-phosphate  (cytosol)
   Genes: WP_034863045.1

34. Phosphopentomutase, EC 5.4.2, 5.4.2.2, 5.4.2.7
   Alpha-D-Ribose 1-phosphate <-> Alpha-D-Ribose 5-phosphate  (cytosol)
   Genes: WP_016623891.1

35. Ribose 5-phosphate phosphatase
   H2O + Alpha-D-Ribose 5-phosphate -> Phosphate + D-Ribose  (cytosol)
   Genes: WP_016625180.1

36. Deoxyribokinase, EC 2.7.1.15
   ATP + Deoxyribose -> 2-Deoxy-D-ribose 5-phosphate + ADP + H+  (cytosol)
   Genes: WP_034863045.1

37. Deoxyribose-phosphate aldolase, EC 4.1.2.4
   2-Deoxy-D-ribose 5-phosphate -> Acetaldehyde + Glyceraldehyde 3-phosphate  (cytosol)
   Genes: WP_016625891.1

38. Tagatose-bisphosphate aldolase, EC 4.1.2.40
   D-Tagatose 1,6-biphosphate <-> Dihydroxyacetone phosphate + Glyceraldehyde 3-phosphate  (cytosol)
   Genes: WP_016624384.1

39. Glycerol-3-phosphate dehydrogenase (NADP), EC 1.1.1.94
   Glycerol 3-phosphate + NADP+ <-> Dihydroxyacetone phosphate + H+ + NADPH  (cytosol)
   Genes: WP_034861491.1

40. Rhamnulose-1-phosphate aldolase, EC 4.1.2.19
   L-Rhamnulose 1-phosphate <-> Dihydroxyacetone phosphate + L-Lactaldehyde  (cytosol)
   Genes: WP_034861669.1

41. Phosphopentomutase 2 (deoxyribose), EC 5.4.2.7
   2-Deoxy-D-ribose 1-phosphate <-> 2-Deoxy-D-ribose 5-phosphate  (cytosol)
   Genes: WP_016623891.1

42. Beta-fructofuranosidase, EC 3.2.1.26
   H2O + Sucrose 6-phosphate -> D-Fructose + D-Glucose 6-phosphate  (cytosol)
   Genes: WP_016624391.1

43. Fructose-1-phosphate kinase, EC 2.7.1.56
   ATP + D-Fructose 1-phosphate -> ADP + D-Fructose 1,6-bisphosphate + H+  (cytosol)
   Genes: WP_016624750.1

44. A-galactosidase (melibiose), EC 3.2.1.22
   H2O + Melibiose -> D-Galactose + D-Glucose  (cytosol)
   Genes: WP_016625388.1 or WP_016625724.1

45. Galactokinase, EC 2.7.1.6
   ATP + D-Galactose <-> ADP + Alpha-D-Galactose 1-phosphate + H+  (cytosol)
   Genes: WP_016624557.1

46. UDPglucose--hexose-1-phosphate uridylyltransferase, EC 2.7.7.12
   Alpha-D-Galactose 1-phosphate + UDPglucose <-> D-Glucose 1-phosphate + UDPgalactose  (cytosol)

47. UDPglucose 4-epimerase, EC 5.1.3.2
   UDPglucose <-> UDPgalactose  (cytosol)
   Genes: WP_016623382.1 or WP_016625431.1 or WP_034861444.1 or WP_034861995.1

48. Glucuronate isomerase (D-glucuronate), EC 5.3.1.12
   D-Glucuronate <-> D-Fructuronate  (cytosol)
   Genes: WP_016624951.1

49. Mannonate oxidoreductase, EC 1.1.1.57
   D-Mannonate + NAD+ <-> D-Fructuronate + H+ + NADH  (cytosol)
   Genes: WP_016625378.1

50. Glucuronate isomerase (D-galacturonate), EC 5.3.1.12
   D-Galacturonate <-> D-Tagaturonate  (cytosol)
   Genes: WP_016624951.1

51. Tagaturonate reductase, EC 1.1.1.58
   D-Altronate + NAD+ <-> H+ + NADH + D-Tagaturonate  (cytosol)
   Genes: WP_034862758.1

52. 3-hydroxyadipyl-CoA dehydrogenase (NAD+), EC 1.1.1.35
   (3S)-3-Hydroxyadipyl-CoA + NAD+ <-> H+ + NADH + 3-Oxoadipyl-CoA  (cytosol)

53. Hydroxypyruvate reductase (NADH), EC 1.1.1.81
   H+ + Hydroxypyruvate + NADH -> (R)-Glycerate + NAD+  (cytosol)
   Genes: WP_034862129.1

54. Hydroxypyruvate reductase (NADPH), EC 1.1.1.81
   H+ + Hydroxypyruvate + NADPH -> (R)-Glycerate + NADP+  (cytosol)
   Genes: WP_034862129.1

55. Ketoinositol reductase
   Myo-Inositol + NADP+ <-> H+ + NADPH + 2-Inosose  (cytosol)
   Genes: WP_016625349.1

56. B-galactosidase, EC 3.2.1.23
   H2O + Lactose -> D-Galactose + D-Glucose  (cytosol)
   Genes: WP_034861355.1

57. B-galactosidase, EC 3.2.1.23
   H2O + Lactose -> D-Galactose + D-Glucose  (periplasm)
   Genes: WP_034861355.1

58. Maltodextrin glucosidase (maltoheptaose), EC 3.2.1.20
   H2O + Maltoheptaose -> D-Glucose + Maltohexaose  (cytosol)
   Genes: WP_016625386.1 or WP_016625388.1

59. Maltodextrin glucosidase (maltohexaose), EC 3.2.1.20
   H2O + Maltohexaose -> D-Glucose + Maltopentaose  (cytosol)
   Genes: WP_016625386.1 or WP_016625388.1

60. Maltodextrin glucosidase (maltopentaose), EC 3.2.1.74
   H2O + Maltopentaose -> D-Glucose + Maltotetraose  (cytosol)
   Genes: WP_016625386.1 or WP_016625388.1

61. Maltodextrin glucosidase (maltotetraose)
   H2O + Maltotetraose -> D-Glucose + Maltotriose  (cytosol)
   Genes: WP_016625386.1 or WP_016625388.1

62. Maltodextrin glucosidase (maltotriose), EC 3.2.1.20
   H2O + Maltotriose -> D-Glucose + Maltose  (cytosol)
   Genes: WP_016625386.1 or WP_016625388.1

63. Methylmalonyl-CoA mutase
   Succinyl-CoA -> (S)-Methylmalonyl-CoA  (cytosol)

64. D-mannonate hydrolyase, EC 4.2.1.8
   D-Mannonate -> 2-Dehydro-3-deoxy-D-gluconate + H2O  (cytosol)
   Genes: WP_016625377.1

65. 2-Oxobutanoate formate lyase, EC 2.3.1.54
   2-Oxobutanoate + CoA -> Formate + Propanoyl-CoA  (cytosol)
   Genes: WP_016625630.1 or (WP_016625630.1 and WP_016625631.1)

66. Phosphate acetyltransferase, EC 2.3.1.8
   Phosphate + Propanoyl-CoA -> CoA + Propanoyl phosphate  (cytosol)
   Genes: WP_016623326.1

67. Propionate kinase, EC 2.7.2.15
   ADP + Propanoyl phosphate <-> ATP + Propionate (n-C3:0)  (cytosol)
   Genes: WP_034860979.1

68. Acetate-CoA ligase (ADP-forming), EC 6.2.1.13
   ATP + CoA + Propionate (n-C3:0) -> ADP + Phosphate + Propanoyl-CoA  (cytosol)

69. Phosphofructokinase, EC 2.7.1.56
   ATP + D-Tagatose 6-phosphate -> ADP + H+ + D-Tagatose 1,6-biphosphate  (cytosol)
   Genes: WP_016623586.1 or WP_034862248.1

70. Phosphoglycolate phosphatase, EC 3.1.3.18
   2-Phosphoglycolate + H2O -> Glycolate + Phosphate  (cytosol)
   Genes: WP_016623268.1 or WP_016624625.1 or WP_016624771.1

71. Phosphomannomutase, EC 5.4.2.8
   D-Mannose 1-phosphate <-> D-Mannose 6-phosphate  (cytosol)
   Genes: WP_016623516.1

72. Mannose 6-phosphate phosphatase
   H2O + D-Mannose 6-phosphate -> D-Mannose + Phosphate  (cytosol)
   Genes: WP_016625180.1 or WP_016625733.1

73. Hexokinase (D-mannose:ATP), EC 2.7.1.7
   ATP + D-Mannose -> ADP + H+ + D-Mannose 6-phosphate  (cytosol)

74. L-rhamnose isomerase, EC 5.3.1.14
   L-Rhamnose <-> L-Rhamnulose  (cytosol)
   Genes: WP_016623683.1

75. Rhamnulokinase, EC 2.7.1.5
   ATP + L-Rhamnulose -> ADP + H+ + L-Rhamnulose 1-phosphate  (cytosol)
   Genes: WP_034861671.1

76. Sucrose hydrolyzing enzyme, EC 3.2.1.48
   H2O + Sucrose -> D-Fructose + D-Glucose  (cytosol)
   Genes: WP_016624391.1 or WP_016625386.1

77. Uridine hydrolase, EC 3.2.2.3
   H2O + Uridine -> D-Ribose + Uracil  (cytosol)
   Genes: WP_016625527.1

78. Xylose isomerase, EC 5.3.1.5
   D-Xylose <-> D-Xylulose  (cytosol)
   Genes: WP_016625005.1

79. Xylulokinase, EC 2.7.1.17
   ATP + D-Xylulose -> ADP + H+ + D-Xylulose 5-phosphate  (cytosol)
   Genes: WP_034862817.1

80. Glycerol-3-phosphatase, EC 3.1.3.21
   Glycerol 3-phosphate + H2O -> Glycerol + Phosphate  (cytosol)
   Genes: WP_016625180.1

81. Glycerol kinase, EC 2.7.1.30
   ATP + Glycerol -> ADP + Glycerol 3-phosphate + H+  (cytosol)
   Genes: WP_016625854.1

Genes: WP_034862129.1, WP_016623675.1, WP_016623246.1, WP_016623512.1, WP_034860871.1, WP_016623284.1, WP_016625362.1, WP_016624950.1, WP_034861805.1, WP_016623491.1, WP_016625006.1, WP_016623785.1, WP_016625422.1, WP_034861913.1, WP_016625527.1, WP_034861663.1, WP_034863045.1, WP_016625891.1, WP_016625180.1, WP_016624391.1, WP_016624750.1, WP_034861491.1, WP_016624587.1, WP_016625040.1, WP_016624557.1, WP_016625388.1, WP_016625724.1, WP_016625854.1, WP_016624422.1, WP_016624951.1, WP_016624931.1, WP_016625349.1, WP_016623949.1, WP_034861355.1, WP_034861666.1, WP_016625662.1, WP_016624394.1, WP_016624974.1, WP_016625378.1, WP_016625386.1, WP_016625733.1, WP_016625377.1, WP_016624437.1, WP_016625630.1, WP_016625631.1, WP_016623586.1, WP_034862248.1, WP_016623268.1, WP_016624625.1, WP_016624771.1, WP_016624735.1, WP_034862555.1, WP_016623516.1, WP_034860979.1, WP_016623891.1, WP_016623326.1, WP_034861916.1, WP_016623683.1, WP_034861671.1, WP_034861669.1, WP_034862758.1, WP_016624384.1, WP_016624563.1, WP_016623382.1, WP_016625431.1, WP_034861444.1, WP_034861995.1, WP_016623950.1, WP_016625005.1, WP_034862817.1

Subsystem: Alternate Carbon Metabolism